Organism: Rattus norvegicus
Category: Metabolic

Summary:
A triglyceride (TG, triacylglycerol, TAG, or triacylglyceride) is an ester derived from glycerol and three fatty acids. Triglycerides are the main constituents of body fat in humans and other animals, as well as vegetable fat. They are also present in the blood to enable the bidirectional transference of adipose fat and blood glucose from the liver, and are a major component of human skin oils (Wikipedia). De novo biosynthesis of triglycerides is also known as the phosphatidic acid pathway, and it is mainly associated with the liver and adipose tissue. All membrane-localized enzymes are coloured dark green in the image. First, dihydroxyacetone phosphate (or glycerone phosphate) from glycolysis is used by the cytosolic enzyme glycerol-3-phosphate dehydrogenase [NAD(+)] to synthesize sn-glycerol 3-phosphate. Second, the mitochondrial outer membrane enzyme glycerol-3-phosphate acyltransferase esterifies an acyl-group to the sn-1 position of sn-glycerol 3-phosphate to form 1-acyl-sn-glycerol 3-phosphate (lysophosphatidic acid or LPA). The next three steps are localized to the endoplasmic reticulum membrane. The enzyme 1-acyl-sn-glycerol-3-phosphate acyltransferase converts LPA into phosphatidic acid (1,2-diacyl-sn-glycerol 3-phosphate) by esterifying an acyl-group to the sn-2 position of the glycerol backbone. Next, magnesium-dependent phosphatidate phosphatase catalyzes the conversion of phosphatidic acid into diacylglycerol. Last, the enzyme diacylglycerol O-acyltransferase synthesizes triacylglycerol from diacylglycerol and a fatty acyl-CoA.

Proteins:
Glycerol-3-phosphate dehydrogenase [NAD(+)] (Gpd1l, D3ZAP9); Glycerol-3-phosphate acyltransferase 2, mitochondrial (Gpat2, D3ZI76); 1-acylglycerol-3-phosphate O-acyltransferase 1; Lipin 2; Diacylglycerol O-acyltransferase 1 (Dgat1, Q9ERM3)

Metabolites:
Coenzyme A; DG(10:0/15:0/0:0); Decanoyl-CoA; Dihydroxyacetone phosphate; Glycerol 3-phosphate; Heptadecanoyl-CoA; Hydrogen Ion; LPA(10:0/0:0); NAD; NADH; PA(10:0/15:0); Pentadecanoyl-CoA; Phosphate; TG(10:0/15:0/17:0); Water

Reactions and transport:
1. NADH + Dihydroxyacetone phosphate + Hydrogen Ion => NAD + Glycerol 3-phosphate; catalysed by Glycerol-3-phosphate dehydrogenase [NAD(+)], cytoplasmic (Gpd1l)
2. Decanoyl-CoA + Glycerol 3-phosphate => Coenzyme A + LPA(10:0/0:0); catalysed by Glycerol-3-phosphate acyltransferase 2, mitochondrial (Gpat2)
3. Transport: LPA(10:0/0:0) [Mitochondrial Outer Membrane] => LPA(10:0/0:0) [Endoplasmic Reticulum Membrane]
4. LPA(10:0/0:0) + Pentadecanoyl-CoA => Coenzyme A + PA(10:0/15:0); catalysed by 1-acylglycerol-3-phosphate O-acyltransferase 1
5. PA(10:0/15:0) + Water => DG(10:0/15:0/0:0) + Phosphate; catalysed by Lipin 2
6. Heptadecanoyl-CoA + DG(10:0/15:0/0:0) => Coenzyme A + TG(10:0/15:0/17:0); catalysed by Diacylglycerol O-acyltransferase (Dgat1)

Linked pathways:
Glycolysis via Dihydroxyacetone phosphate

Pathway: De Novo Triacylglycerol Biosynthesis TG(10:0/15:0/17:0) (SMP0104764, PW105805)